One subsystem of 1316413.3 (emmamglass/Bacterial_Pathogens_GENRE_Database), a genome-scale metabolic model of Streptococcus salivarius: 7 reactions and 11 genes.
The model file names no subsystems; reactions are grouped by the subsystem or pathway that their identifiers have in BiGG, VMH, KEGG or MetaCyc, so a group may be only a fragment of its pathway.
The model names genes by KEGG entries, such as ssah:HSISS4_00553. These are probably homologs, not this organism's own genes.

reaction | equation | compartment | EC | gene rule | PMID
Phosphatidylglycerol:Membrane-Derived-Oligosaccharide-D-Glucose Glycerophosphotransferase | Phosphatidylglycerol + Diglucosyl-diacylglycerol <-> Glycerophosphoglycoglycerolipid + 1,2-Diacyl-sn-glycerol | cytosol | 2.7.8.20 | ssah:HSISS4_00553 | -
ATP:1,2-diacylglycerol 3-phosphotransferase | ATP + 1,2-Diacyl-sn-glycerol <-> ADP + H+ + 1,2-diacyl-sn-glycerol 3-phosphate | cytosol | 2.7.1.107 | sje:AAV35_001005 or carc:NY10_754 or apr:Apre_0330 or ssah:HSISS4_01458 | -
Acyl-Coa:1-Acyl-Sn-Glycerol-3-Phosphate 2-O-Acyltransferase | 1,2-diacyl-sn-glycerol 3-phosphate + CoA + 2 H+ <-> 1-Acyl-sn-glycerol 3-phosphate + Acyl-CoA | cytosol | 2.3.1.51 | ssah:HSISS4_01468 | -
acyl-CoA:sn-glycerol-3-phosphate 1-O-acyltransferase | H+ + Glycerol-3-phosphate + Acyl-CoA <-> CoA + 1-Acyl-sn-glycerol 3-phosphate | cytosol | 2.3.1.15 | ssah:HSISS4_00507 or ssah:HSISS4_00020 | -
Acyl-Coa:1,2-Diacyl-Sn-Glycerol O-Acyltransferase | Triglyceride + CoA <-> 1,2-Diacyl-sn-glycerol + Acyl-CoA | cytosol | 2.3.1.20 | cgy:CGLY_07310 | -
Glycerol:Nad+ 2-Oxidoreductase | NAD + Glycerol <-> NADH + H+ + Glycerone | cytosol | 1.1.1.6 | strs:SSAL8618_06940 | -
ATP:glycerone phosphotransferase | ATP + Glycerone <-> ADP + H+ + Glycerone-phosphate | cytosol | 2.7.1.29 | arca:HC352_05770 | -

Genes: ssah:HSISS4_01468, ssah:HSISS4_00553, sje:AAV35_001005, carc:NY10_754, apr:Apre_0330, ssah:HSISS4_01458, strs:SSAL8618_06940, cgy:CGLY_07310, arca:HC352_05770, ssah:HSISS4_00507, ssah:HSISS4_00020

Subsystem: Glycerolipid metabolism